Oxidative Phosphorylation in an organism or community that the file does not name
Subsystem of bin31.mdl (vicru93/Community-scale-metabolic-modelling-in-AD), a genome-scale metabolic model of an organism or community that the file does not name. It holds 3 reactions and 2 genes.
The model file names no subsystems; reactions are grouped by the subsystem or pathway that their identifiers have in BiGG, VMH, KEGG or MetaCyc, so a group may be only a fragment of its pathway.

1. lactate oxidation, EC 1.1.2.3
   L-Lactate + Ubiquinone-8 => Pyruvate + Ubiquinol-8  (cytosol)
   Genes: bin31_SPAdes_re-assembly_contigs.fa_assembly.RAST.CDS.786 and bin31_SPAdes_re-assembly_contigs.fa_assembly.RAST.CDS.786_mRNA

2. L-Lactate dehydrogenase (menaquinone), EC 1.1.2.3
   L-Lactate + Menaquinone 8 => Pyruvate + Menaquinol 8  (cytosol)
   Genes: bin31_SPAdes_re-assembly_contigs.fa_assembly.RAST.CDS.786 and bin31_SPAdes_re-assembly_contigs.fa_assembly.RAST.CDS.786_mRNA

3. NADH dehydrogenase (demethylmenaquinone-8 & 2.8 protons), EC 1.6.5.3
   NAD [cytosol] + 2.8 H+ [extracellular space] + 2-Demethylmenaquinol 8 [cytosol] => NADH [cytosol] + 3.8 H+ [cytosol] + 2-Demethylmenaquinone 8 [cytosol]

Genes: bin31_SPAdes_re-assembly_contigs.fa_assembly.RAST.CDS.786, bin31_SPAdes_re-assembly_contigs.fa_assembly.RAST.CDS.786_mRNA